AGORA2 Salmonella enterica subsp enterica serovar Infantis str SARB27: Biotin metabolism
Organism: Salmonella enterica subsp enterica serovar Infantis str SARB27
19 reactions and 13 genes.

- L-alanine + H+ + Pimeloyl-CoA ⇌ 8-Amino-7-oxononanoate + CO2 + CoA in the cytosol. 8-amino-7-oxononanoate synthase (EC 2.3.1.47), no gene assigned. MetaNetX MNXR733.
- 8-Amino-7-oxononanoate + S-Adenosyl-L-methionine ⇌ S-Adenosyl-4-methylthio-2-oxobutanoate + 7,8-Diaminononanoate in the cytosol. adenosylmethionine-8-amino-7-oxononanoate transaminase (EC 2.6.1.62), encoded by 596155.6.818.peg. MetaNetX MNXR700.
- ATP + CO2 + 7,8-Diaminononanoate → ADP + Dethiobiotin + 3 H+ + phosphate in the cytosol. dethiobiotin synthase (EC 6.3.3.3), encoded by 596155.6.1665.peg or 596155.6.822.peg. MetaNetX MNXR1455.
- S-Adenosyl-L-methionine + Dethiobiotin + Sulfur → Biotin + 5-Deoxyadenosine + H+ + L-methionine in the cytosol. Biotin synthase (EC 2.8.1.6), encoded by 596155.6.819.peg. MetaNetX MNXR81823.
- Biotin amide + H2O ⇌ Biotin + Ammonium in the cytosol. Biotin-amide amidohydrolase, encoded by WP_000800208.1 or SEENIN0B_RS26235.
- d-biotin d-sulfoxide + H+ + NADH → Biotin + H2O + NAD+ in the cytosol. Biotin sulfoxide reductase (EC 1.-.-.-), encoded by SEENIN0B_RS23935 or WP_000148458.1. MetaNetX MNXR26767.
- d-biotin d-sulfoxide + H+ + NADPH → Biotin + H2O + NADP+ in the cytosol. Biotin sulfoxide reductase (EC 1.-.-.-), encoded by WP_000148458.1 or SEENIN0B_RS23935. MetaNetX MNXR26768.
- Holocarboxylase (biotin covalent bound to Lys residue of apoC) + ATP + Bicarbonate → ADP + Carboxybiotin-carboxyl-carrier protein + H+ + phosphate in the cytosol. biotin-carboxyl-carrier-protein:carbon-dioxide ligase (ADP-forming), encoded by (SEENIN0B_RS22745 and SEENIN0B_RS22750 and unknown gene and SEENIN0B_RS26330) or WP_000815601.1.
- Biocytin + H2O → Biotin + L-lysine in the cytosol. Biotinidase (Biotin) (EC 3.5.1.12), encoded by WP_000800208.1 or SEENIN0B_RS26235. MetaNetX MNXR96331.
- S-Adenosyl-L-methionine + Malonyl-CoA → S-Adenosyl-L-homocysteine + Malonyl-CoA methyl ester in the cytosol. Malonyl-CoA methyltransferase BioC (EC 2.1.1.197), no gene assigned.
- H+ + Malonyl-[acyl-carrier protein] + Malonyl-CoA methyl ester → 3-ketoglutaryl-ACP methyl ester + CO2 + CoA in the cytosol. Malonyl-CoA condensation catalyzed by FabH, no gene assigned.
- 3-ketoglutaryl-ACP methyl ester + H+ + NADPH → 3-hydroxyglutaryl-ACP methyl ester + NADP+ in the cytosol. 3-ketoacyl-ACP-reductase (FabG), no gene assigned.
- 3-hydroxyglutaryl-ACP methyl ester → Enoylglutaryl-ACP methyl ester + H2O in the cytosol. 3-hydroxyacyl-ACP-dehydratase (FabZ), no gene assigned.
- Enoylglutaryl-ACP methyl ester + H+ + NADPH → Glutaryl-ACP methyl ester + NADP+ in the cytosol. Enoyl-ACP-reductase (FabI), no gene assigned.
- Glutaryl-ACP methyl ester + H+ + Malonyl-[acyl-carrier protein] → 3-ketopimeloyl-ACP methyl ester + acyl carrier protein + CO2 in the cytosol. Glutaryl-ACP condensation catalyzed by FabB or FabF, no gene assigned.
- 3-ketopimeloyl-ACP methyl ester + H+ + NADPH → 3-hydroxypimeloyl-ACP methyl ester + NADP+ in the cytosol. 3-ketoacyl-ACP-reductase (FabG), no gene assigned.
- 3-hydroxypimeloyl-ACP methyl ester → Enoylpimeloyl-ACP methyl ester + H2O in the cytosol. 3-hydroxyacyl-ACP-dehydratase (FabZ), no gene assigned.
- Enoylpimeloyl-ACP methyl ester + H+ + NADPH → NADP+ + Pimeloyl-ACP methyl ester in the cytosol. Enoyl-ACP-reductase (FabI), no gene assigned.
- H2O + Pimeloyl-ACP methyl ester → H+ + methanol + Pimeloyl-ACP in the cytosol. Cleavage of ester from pimeloyl-ACP methyl ester (BioH) (EC 3.1.1.85), encoded by 596155.6.3611_4.peg.